# Nucleotide metabolism - Shigella flexneri 8401 (serotype 5b)
KEGG pathway sfv01232
Organism: Shigella flexneri 8401 (serotype 5b) (Prokaryotes > Bacteria > Enterobacteria > Shigella)
Derived from the reference map by orthology, which does not show that the pathway is active here.
Class: Pathway map

[Deoxyribonucleotide biosynthesis, ADP/GDP/CDP/UDP => dATP/dGTP/dCTP/dUTP (module M00053, complete in this genome)]
Step 1: ADP => dADP. dADP + Thioredoxin disulfide + H2O <=> Thioredoxin + ADP (R02017, EC 1.17.4.1). Catalysed by ribonucleoside-diphosphate reductase alpha chain: nrdA (SFV_2307), nrdE (SFV_2828); ribonucleoside-diphosphate reductase beta chain: nrdB (SFV_2308), nrdF (SFV_2827).
Step 2: dADP <=> dATP. ATP + dADP <=> ADP + dATP (R01137, EC 2.7.4.6). Catalysed by nucleoside-diphosphate kinase: ndk (SFV_2565).
Step 3: New starting compound: GDP => dGDP. dGDP + Thioredoxin disulfide + H2O <=> GDP + Thioredoxin (R02019, EC 1.17.4.1). Catalysed by ribonucleoside-diphosphate reductase alpha chain: nrdA, nrdE; ribonucleoside-diphosphate reductase beta chain: nrdB, nrdF.
Step 4: dGDP <=> dGTP. ATP + dGDP <=> ADP + dGTP (R01857, EC 2.7.4.6). Catalysed by nucleoside-diphosphate kinase: ndk.
Step 5: New starting compound: CDP => dCDP. dCDP + Thioredoxin disulfide + H2O <=> Thioredoxin + CDP (R02024, EC 1.17.4.1). Catalysed by ribonucleoside-diphosphate reductase alpha chain: nrdA, nrdE; ribonucleoside-diphosphate reductase beta chain: nrdB, nrdF.
Step 6: dCDP <=> dCTP. ATP + dCDP <=> ADP + dCTP (R02326, EC 2.7.4.6). Catalysed by nucleoside-diphosphate kinase: ndk.
Step 7: New starting compound: UDP <=> dUDP. dUDP + Thioredoxin disulfide + H2O <=> Thioredoxin + UDP (R02018, EC 1.17.4.1). Catalysed by ribonucleoside-diphosphate reductase alpha chain: nrdA, nrdE; ribonucleoside-diphosphate reductase beta chain: nrdB, nrdF.
Step 8: dUDP <=> dUTP. ATP + dUDP <=> ADP + dUTP (R02331, EC 2.7.4.6). Catalysed by nucleoside-diphosphate kinase: ndk.

[Pyrimidine deoxyribonucleotide biosynthesis, UDP => dTTP (module M00938, complete in this genome)]
Step 1: UDP <=> dUDP. Reaction R02018 (nrdA, nrdE, nrdB, nrdF), as in step 7 of module M00053.
Step 2: dUDP <=> dUTP. Reaction R02331 (ndk), as in step 8 of module M00053.
Step 3: dUTP => dUMP. dUTP + H2O <=> dUMP + Diphosphate (R02100, EC 3.6.1.23). Catalysed by dUTP diphosphatase: dut (SFV_3890).
Step 4: dUMP => dTMP. dUMP + 5,10-Methylenetetrahydrofolate <=> Dihydrofolate + dTMP (R02101, EC 2.1.1.45). Catalysed by thymidylate synthase: thyA (SFV_2905).
Step 5: dTMP => dTDP. ATP + dTMP <=> ADP + dTDP (R02094, EC 2.7.4.9). Catalysed by dTMP kinase: tmk (SFV_1118).
Step 6: dTDP <=> dTTP. ATP + dTDP <=> ADP + dTTP (R02093, EC 2.7.4.6). Catalysed by nucleoside-diphosphate kinase: ndk.

[Guanine ribonucleotide biosynthesis, IMP => GDP,GTP (module M00050, complete in this genome)]
Step 1: IMP => Xanthosine 5'-phosphate. IMP + NAD+ + H2O <=> Xanthosine 5'-phosphate + NADH + H+ (R01130, EC 1.1.1.205). Catalysed by IMP dehydrogenase: guaB (SFV_2555).
Step 2: Xanthosine 5'-phosphate => GMP. ATP + Xanthosine 5'-phosphate + Ammonia <=> AMP + Diphosphate + GMP (R01230, EC 6.3.5.2). Catalysed by GMP synthase (glutamine-hydrolysing): guaA (SFV_2554). Alternatively: ATP + Xanthosine 5'-phosphate + L-Glutamine + H2O <=> AMP + Diphosphate + GMP + L-Glutamate (R01231, EC 6.3.5.2). Catalysed by GMP synthase (glutamine-hydrolysing): guaA.
Step 3: GMP <=> GDP. ATP + GMP <=> ADP + GDP (R00332, EC 2.7.4.8). Catalysed by guanylate kinase: gmk (SFV_3881).
Step 4: GDP <=> GTP. ATP + GDP <=> ADP + GTP (R00330, EC 2.7.4.6). Catalysed by nucleoside-diphosphate kinase: ndk.

[Pyrimidine ribonucleotide biosynthesis, UMP => UDP/UTP,CDP/CTP (module M00052, complete in this genome)]
Step 1: UMP <=> UDP. ATP + UMP <=> ADP + UDP (R00158, EC 2.7.4.22). Catalysed by uridylate kinase: pyrH (SFV_0154).
Step 2: UDP <=> UTP. ATP + UDP <=> ADP + UTP (R00156, EC 2.7.4.6). Catalysed by nucleoside-diphosphate kinase: ndk.
Step 3: UTP => CTP. ATP + UTP + Ammonia <=> ADP + Orthophosphate + CTP (R00571, EC 6.3.4.2). Catalysed by CTP synthase: pyrG (SFV_2675). Alternatively: ATP + UTP + L-Glutamine + H2O <=> ADP + Orthophosphate + CTP + L-Glutamate (R00573, EC 6.3.4.2). Catalysed by CTP synthase: pyrG.
Step 4: CTP <=> CDP. ATP + CDP <=> ADP + CTP (R00570, EC 2.7.4.6). Catalysed by nucleoside-diphosphate kinase: ndk.

[Adenine ribonucleotide degradation, AMP => Urate (module M00958, complete in this genome)]
Step 1: AMP => IMP. Reaction R00181. No gene is listed for this step.
Step 2: IMP => Inosine. IMP + H2O <=> Inosine + Orthophosphate (R01126, EC 3.1.3.5, 3.1.3.-). Catalysed by 5'-nucleotidase: nagD (SFV_0656); 5'/3'-nucleotidase: surE (SFV_2754); GMP/IMP 5'-nucleotidase: yrfG (SFV_3404).
Step 3: From the substrate of step 1: AMP => Adenosine. AMP + H2O <=> Adenosine + Orthophosphate (R00183, EC 3.1.3.5). Catalysed by 5'-nucleotidase: nagD; 5'/3'-nucleotidase: surE.
Step 4: Adenosine => Inosine. Adenosine + H2O <=> Inosine + Ammonia (R01560, EC 3.5.4.4). Catalysed by adenosine deaminase: add (SFV_1640); purine-nucleoside/S-methyl-5'-thioadenosine phosphorylase / adenosine deaminase: yfiH (SFV_2659).
Step 5: Inosine <=> Hypoxanthine. Inosine + Orthophosphate <=> Hypoxanthine + alpha-D-Ribose 1-phosphate (R01863, EC 2.4.2.1). Catalysed by purine-nucleoside phosphorylase: deoD (SFV_4418); purine-nucleoside/S-methyl-5'-thioadenosine phosphorylase / adenosine deaminase: yfiH; purine/pyrimidine-nucleoside phosphorylase: yaiE (SFV_0356).
Step 6: Hypoxanthine => Xanthine. Hypoxanthine + NAD+ + H2O <=> Xanthine + NADH + H+ (R01768, EC 1.17.1.4). Catalysed by xanthine dehydrogenase molybdenum-binding subunit: SFV_2931; xanthine dehydrogenase FAD-binding subunit: ygeT (SFV_2932); xanthine dehydrogenase iron-sulfur-binding subunit: SFV_2933.
Step 7: Xanthine => Urate. Xanthine + NAD+ + H2O <=> Urate + NADH + H+ (R02103, EC 1.17.1.4). Catalysed by xanthine dehydrogenase molybdenum-binding subunit: SFV_2931; xanthine dehydrogenase FAD-binding subunit: ygeT; xanthine dehydrogenase iron-sulfur-binding subunit: SFV_2933.

[Adenine ribonucleotide biosynthesis, IMP => ADP,ATP (module M00049, complete in this genome)]
Step 1: IMP => N6-(1,2-Dicarboxyethyl)-AMP. GTP + IMP + L-Aspartate <=> GDP + Orthophosphate + N6-(1,2-Dicarboxyethyl)-AMP (R01135, EC 6.3.4.4). Catalysed by adenylosuccinate synthase: purA (SFV_4335).
Step 2: N6-(1,2-Dicarboxyethyl)-AMP => AMP. N6-(1,2-Dicarboxyethyl)-AMP <=> Fumarate + AMP (R01083, EC 4.3.2.2). Catalysed by adenylosuccinate lyase: purB (SFV_1166).
Step 3: AMP <=> ADP. ATP + AMP <=> 2 ADP (R00127, EC 2.7.4.3). Catalysed by adenylate kinase: adk (SFV_0447).
Step 4: ADP <=> ATP. ATP + NDP <=> ADP + Nucleoside triphosphate (R00331, EC 2.7.4.6). Catalysed by nucleoside-diphosphate kinase: ndk.

[Guanine ribonucleotide degradation, GMP => Urate (module M00959, partly present)]
Step 1: GMP => Guanosine. GMP + H2O <=> Guanosine + Orthophosphate (R01227, EC 3.1.3.5, 3.1.3.-). Catalysed by 5'-nucleotidase: nagD; 5'/3'-nucleotidase: surE; GMP/IMP 5'-nucleotidase: yrfG.
Step 2: Guanosine <=> Guanine. Guanosine + Orthophosphate <=> Guanine + alpha-D-Ribose 1-phosphate (R02147, EC 2.4.2.1). Catalysed by purine-nucleoside phosphorylase: deoD; purine-nucleoside/S-methyl-5'-thioadenosine phosphorylase / adenosine deaminase: yfiH; purine/pyrimidine-nucleoside phosphorylase: yaiE.
Step 3: Guanine => Xanthine. Reaction R01676. No gene is listed for this step.
Step 4: Xanthine => Urate. Reaction R02103 (SFV_2931, ygeT, SFV_2933), as in step 7 of module M00958.

[Further reactions]
AMP => Adenine. AMP + H2O <=> Adenine + D-Ribose 5-phosphate (R00182, EC 3.2.2.4). Catalysed by AMP nucleosidase: amn (SFV_2053); pyrimidine/purine-5'-nucleotide nucleosidase: ygdH (SFV_2662).
Adenine <=> AMP. AMP + Diphosphate <=> Adenine + 5-Phospho-alpha-D-ribose 1-diphosphate (R00190, EC 2.4.2.7). Catalysed by adenine phosphoribosyltransferase: apt (SFV_0442).
Adenine => Hypoxanthine. Adenine + H2O <=> Hypoxanthine + Ammonia (R01244, EC 3.5.4.2). Catalysed by adenine deaminase: yicP (SFV_3844).
Hypoxanthine => IMP. IMP + Diphosphate <=> Hypoxanthine + 5-Phospho-alpha-D-ribose 1-diphosphate (R01132, EC 2.4.2.8). Catalysed by hypoxanthine phosphoribosyltransferase: hpt (SFV_0116).
GMP => IMP. IMP + Ammonia + NADP+ <=> GMP + NADPH + H+ (R01134, EC 1.7.1.7). Catalysed by GMP reductase: guaC (SFV_0096).
dGTP => Deoxyguanosine. dGTP + H2O <=> Deoxyguanosine + Triphosphate (R01856, EC 3.1.5.1). Catalysed by dGTPase: dgt (SFV_0145).
dGMP => Deoxyguanosine. dGMP + H2O <=> Deoxyguanosine + Orthophosphate (R01968, EC 3.1.3.5, 3.1.3.89). Catalysed by 5'-nucleotidase: nagD; 5'/3'-nucleotidase: surE; 5'-deoxynucleotidase: SFV_2358.
Deoxyguanosine <=> Guanine. Deoxyguanosine + Orthophosphate <=> Guanine + 2-Deoxy-D-ribose 1-phosphate (R01969, EC 2.4.2.1). Catalysed by purine-nucleoside phosphorylase: deoD.
Guanine => GMP. GMP + Diphosphate <=> Guanine + 5-Phospho-alpha-D-ribose 1-diphosphate (R01229, EC 2.4.2.22, 2.4.2.8). Catalysed by hypoxanthine phosphoribosyltransferase: hpt; xanthine phosphoribosyltransferase: gpt (SFV_0292).
dGMP <=> dGDP. ATP + dGMP <=> ADP + dGDP (R02090, EC 2.7.4.8). Catalysed by guanylate kinase: gmk.
CMP => Cytosine. CMP + H2O <=> Cytosine + D-Ribose 5-phosphate (R00510, EC 3.2.2.10). Catalysed by pyrimidine/purine-5'-nucleotide nucleosidase: ygdH.
Uracil => UMP. UMP + Diphosphate <=> Uracil + 5-Phospho-alpha-D-ribose 1-diphosphate (R00966, EC 2.4.2.9). Catalysed by uracil phosphoribosyltransferase: upp (SFV_2543).
UMP => Uridine. UMP + H2O <=> Uridine + Orthophosphate (R00963, EC 3.1.3.5, 3.1.3.-). Catalysed by 5'-nucleotidase: nagD; 5'/3'-nucleotidase: surE; pyrimidine 5'-nucleotidase: yjjG (SFV_4408).
Uridine => UMP. ATP + Uridine <=> ADP + UMP (R00964, EC 2.7.1.48). Catalysed by uridine kinase: udk (SFV_2125).
UMP => Uracil. UMP + H2O <=> Uracil + D-Ribose 5-phosphate (R12955, EC 3.2.2.10). Catalysed by pyrimidine/purine-5'-nucleotide nucleosidase: ygdH.
Uridine => UMP. GTP + Uridine <=> GDP + UMP (R00968, EC 2.7.1.48). Catalysed by uridine kinase: udk.
Uridine => Uracil. Uridine + H2O <=> Uracil + D-Ribose (R01080, EC 3.2.2.8). Catalysed by pyrimidine-specific ribonucleoside hydrolase: ybeK (SFV_0675); ribosylpyrimidine nucleosidase: yeiK (SFV_2237); non-specific riboncleoside hydrolase: yaaF (SFV_0024).
Uridine <=> Uracil. Uridine + Orthophosphate <=> Uracil + alpha-D-Ribose 1-phosphate (R01876, EC 2.4.2.2, 2.4.2.3). Catalysed by uridine phosphorylase: udp (SFV_3667); purine/pyrimidine-nucleoside phosphorylase: yaiE.
CMP => Cytidine. CMP + H2O <=> Cytidine + Orthophosphate (R00511, EC 3.1.3.5, 3.1.3.-). Catalysed by 5'-nucleotidase: nagD; 5'/3'-nucleotidase: surE; pyrimidine 5'-nucleotidase: yjjG.
Cytidine => CMP. ATP + Cytidine <=> ADP + CMP (R00513, EC 2.7.1.48). Catalysed by uridine kinase: udk.
CMP <=> CDP. ATP + CMP <=> ADP + CDP (R00512, EC 2.7.4.25). Catalysed by CMP/dCMP kinase: cmk (SFV_0911).
Cytidine => CMP. GTP + Cytidine <=> GDP + CMP (R00517, EC 2.7.1.48). Catalysed by uridine kinase: udk.
Cytidine => Uridine. Cytidine + H2O <=> Uridine + Ammonia (R01878, EC 3.5.4.5). Catalysed by cytidine deaminase: cdd (SFV_2218).
Cytidine => Cytosine. Cytidine + H2O <=> Cytosine + D-Ribose (R02137, EC 3.2.2.8). Catalysed by pyrimidine-specific ribonucleoside hydrolase: ybeK; ribosylpyrimidine nucleosidase: yeiK; non-specific riboncleoside hydrolase: yaaF.
Cytidine <=> Cytosine. Cytidine + Orthophosphate <=> Cytosine + alpha-D-Ribose 1-phosphate (R02296, EC 2.4.2.2). Catalysed by purine/pyrimidine-nucleoside phosphorylase: yaiE.
dCTP => dCMP. dCTP + H2O <=> dCMP + Diphosphate (R01668, EC 3.6.1.65). Catalysed by (d)CTP diphosphatase: SFV_1459.
dUMP => dUDP. ATP + dUMP <=> ADP + dUDP (R02098, EC 2.7.4.9). Catalysed by dTMP kinase: tmk.
dUMP => Deoxyuridine. dUMP + H2O <=> Deoxyuridine + Orthophosphate (R02102, EC 3.1.3.5, 3.1.3.89, 3.1.3.-). Catalysed by 5'-nucleotidase: nagD; 5'/3'-nucleotidase: surE; 5'-deoxynucleotidase: SFV_2358; pyrimidine 5'-nucleotidase: yjjG.
Deoxyuridine => dUMP. ATP + Deoxyuridine <=> ADP + dUMP (R02099, EC 2.7.1.21). Catalysed by thymidine kinase: tdk (SFV_1251).
dCMP => Deoxycytidine. dCMP + H2O <=> Deoxycytidine + Orthophosphate (R01664, EC 3.1.3.5, 3.1.3.89, 3.1.3.-). Catalysed by 5'-nucleotidase: nagD; 5'/3'-nucleotidase: surE; 5'-deoxynucleotidase: SFV_2358; pyrimidine 5'-nucleotidase: yjjG.
dCMP <=> dCDP. ATP + dCMP <=> ADP + dCDP (R01665, EC 2.7.4.25). Catalysed by CMP/dCMP kinase: cmk.
Deoxycytidine => Deoxyuridine. Deoxycytidine + H2O <=> Deoxyuridine + Ammonia (R02485, EC 3.5.4.5). Catalysed by cytidine deaminase: cdd.
dCTP => dUTP. dCTP + H2O <=> dUTP + Ammonia (R02325, EC 3.5.4.13). Catalysed by dCTP deaminase: dcd (SFV_2124).
dTMP => Thymidine. dTMP + H2O <=> Thymidine + Orthophosphate (R01569, EC 3.1.3.5, 3.1.3.89, 3.1.3.-). Catalysed by 5'-nucleotidase: nagD; 5'/3'-nucleotidase: surE; 5'-deoxynucleotidase: SFV_2358; pyrimidine 5'-nucleotidase: yjjG.
Thymidine => dTMP. ATP + Thymidine <=> ADP + dTMP (R01567, EC 2.7.1.21). Catalysed by thymidine kinase: tdk.
dTMP => Thymine. dTMP + H2O <=> Thymine + 2-Deoxy-D-ribose 1-phosphate (R12956, EC 3.2.2.10). Catalysed by pyrimidine/purine-5'-nucleotide nucleosidase: ygdH.
Thymidine <=> Thymine. Thymidine + Orthophosphate <=> Thymine + 2-Deoxy-D-ribose 1-phosphate (R01570, EC 2.4.2.2, 2.4.2.4). Catalysed by thymidine phosphorylase: deoA (SFV_4416); purine/pyrimidine-nucleoside phosphorylase: yaiE.
dTTP => dTMP. dTTP + H2O <=> dTMP + Diphosphate (R11323, EC 3.6.1.9, 3.6.1.-). Catalysed by nucleoside triphosphate diphosphatase: mazG (SFV_2674); nucleoside triphosphate pyrophosphatase: yhdE (SFV_3274).
Inosine <=> IMP. ATP + Inosine <=> ADP + IMP (R01131, EC 2.7.1.73). Catalysed by inosine kinase: gsk (SFV_0450).
Adenosine <=> Adenine. Adenosine + Orthophosphate <=> Adenine + alpha-D-Ribose 1-phosphate (R01561, EC 2.4.2.1). Catalysed by purine-nucleoside phosphorylase: deoD; purine-nucleoside/S-methyl-5'-thioadenosine phosphorylase / adenosine deaminase: yfiH; purine/pyrimidine-nucleoside phosphorylase: yaiE.
Xanthine => Xanthosine 5'-phosphate. Xanthosine 5'-phosphate + Diphosphate <=> Xanthine + 5-Phospho-alpha-D-ribose 1-diphosphate (R02142, EC 2.4.2.22, 2.4.2.8). Catalysed by hypoxanthine phosphoribosyltransferase: hpt; xanthine phosphoribosyltransferase: gpt.
Xanthosine 5'-phosphate => Xanthosine. Xanthosine 5'-phosphate + H2O <=> Xanthosine + Orthophosphate (R02719, EC 3.1.3.5). Catalysed by 5'-nucleotidase: nagD; 5'/3'-nucleotidase: surE.
Xanthosine <=> Xanthine. Xanthosine + Orthophosphate <=> Xanthine + alpha-D-Ribose 1-phosphate (R02297, EC 2.4.2.1). Catalysed by purine-nucleoside phosphorylase: deoD; purine/pyrimidine-nucleoside phosphorylase: yaiE.
ATP => AMP. ATP + H2O <=> AMP + Diphosphate (R00087, EC 3.6.1.9). Catalysed by nucleoside triphosphate diphosphatase: mazG.
ATP => dATP. ATP + Formate <=> dATP + CO2 + H2O (R11634, EC 1.1.98.6). Catalysed by ribonucleoside-triphosphate reductase (formate): nrdD (SFV_4253).
GTP => GMP. GTP + H2O <=> GMP + Diphosphate (R00426, EC 3.6.1.9). Catalysed by nucleoside triphosphate diphosphatase: mazG.
GTP => dGTP. GTP + Formate <=> dGTP + CO2 + H2O (R11633, EC 1.1.98.6). Catalysed by ribonucleoside-triphosphate reductase (formate): nrdD.
UTP => UMP. UTP + H2O <=> UMP + Diphosphate (R00662, EC 3.6.1.9, 3.6.1.-). Catalysed by nucleoside triphosphate diphosphatase: mazG; nucleoside triphosphate pyrophosphatase: yhdE; UTP pyrophosphatase: SFV_3125.
UTP => dUTP. UTP + Formate <=> dUTP + CO2 + H2O (R11635, EC 1.1.98.6). Catalysed by ribonucleoside-triphosphate reductase (formate): nrdD.
CTP => CMP. CTP + H2O <=> CMP + Diphosphate (R00515, EC 3.6.1.65, 3.6.1.9, 3.6.1.-). Catalysed by nucleoside triphosphate diphosphatase: mazG; nucleoside triphosphate pyrophosphatase: yhdE; (d)CTP diphosphatase: SFV_1459.
CTP => dCTP. CTP + Formate <=> dCTP + CO2 + H2O (R11636, EC 1.1.98.6). Catalysed by ribonucleoside-triphosphate reductase (formate): nrdD.
Guanosine <=> GMP. ATP + Guanosine <=> ADP + GMP (R01228, EC 2.7.1.73). Catalysed by inosine kinase: gsk.
XTP => Xanthosine 5'-phosphate. XTP + H2O <=> Xanthosine 5'-phosphate + Diphosphate (R02720, EC 3.6.1.66). Catalysed by XTP/dITP diphosphohydrolase: yggV (SFV_3008).
dIDP <=> dITP. ATP + dIDP <=> ADP + dITP (R03530, EC 2.7.4.6). Catalysed by nucleoside-diphosphate kinase: ndk.
dITP => 2'-Deoxyinosine 5'-phosphate. dITP + H2O <=> 2'-Deoxyinosine 5'-phosphate + Diphosphate (R03531, EC 3.6.1.66). Catalysed by XTP/dITP diphosphohydrolase: yggV.
2'-Deoxyinosine 5'-phosphate => Deoxyinosine. 2'-Deoxyinosine 5'-phosphate + H2O <=> Deoxyinosine + Orthophosphate (R12958, EC 3.1.3.5, 3.1.3.89). Catalysed by 5'-nucleotidase: nagD; 5'/3'-nucleotidase: surE; 5'-deoxynucleotidase: SFV_2358.
Deoxyinosine <=> Hypoxanthine. Deoxyinosine + Orthophosphate <=> Hypoxanthine + 2-Deoxy-D-ribose 1-phosphate (R02748, EC 2.4.2.1). Catalysed by purine-nucleoside phosphorylase: deoD.
XTP => XDP. XTP + H2O <=> XDP + Orthophosphate (R12589, EC 3.6.1.73). Catalysed by inosine/xanthosine triphosphatase: yjjX (SFV_4428).
ITP => IDP. ITP + H2O <=> IDP + Orthophosphate (R00719, EC 3.6.1.73). Catalysed by inosine/xanthosine triphosphatase: yjjX.
IDP <=> ITP. ATP + IDP <=> ADP + ITP (R00722, EC 2.7.4.6). Catalysed by nucleoside-diphosphate kinase: ndk.
dAMP <=> dADP. ATP + dAMP <=> ADP + dADP (R01547, EC 2.7.4.3). Catalysed by adenylate kinase: adk.
dAMP => Deoxyadenosine. dAMP + H2O <=> Deoxyadenosine + Orthophosphate (R02088, EC 3.1.3.5, 3.1.3.89). Catalysed by 5'-nucleotidase: nagD; 5'/3'-nucleotidase: surE; 5'-deoxynucleotidase: SFV_2358.
Deoxyadenosine => Deoxyinosine. Deoxyadenosine + H2O <=> Deoxyinosine + Ammonia (R02556, EC 3.5.4.4). Catalysed by adenosine deaminase: add.
Deoxyadenosine <=> Adenine. Deoxyadenosine + Orthophosphate <=> Adenine + 2-Deoxy-D-ribose 1-phosphate (R02557, EC 2.4.2.1). Catalysed by purine-nucleoside phosphorylase: deoD.

[Modules complete in this genome]
Adenine ribonucleotide biosynthesis, IMP => ADP,ATP (M00049)
Guanine ribonucleotide biosynthesis, IMP => GDP,GTP (M00050)
Pyrimidine ribonucleotide biosynthesis, UMP => UDP/UTP,CDP/CTP (M00052)
Deoxyribonucleotide biosynthesis, ADP/GDP/CDP/UDP => dATP/dGTP/dCTP/dUTP (M00053)
Pyrimidine deoxyribonucleotide biosynthesis, UDP => dTTP (M00938)
Adenine ribonucleotide degradation, AMP => Urate (M00958)
